Phosphatidylethanolamine Biosynthesis PE(22:1(13Z)/22:0) (SMP0167057, PW168726)

Organism: Rattus norvegicus
Category: Metabolite Pathway / Metabolic
Propagated by homology from SMP0015684

Reactions among these elements
1. Ethanolamine + Adenosine triphosphate => O-Phosphoethanolamine + Adenosine diphosphate + Hydrogen Ion; enzyme: Choline/ethanolamine kinase (Chka)
2. CDP-ethanolamine + DG(22:1(13Z)/22:0/0:0) => Cytidine monophosphate + PE(22:1(13Z)/22:0); enzyme: Choline/ethanolaminephosphotransferase
3. PC(22:1(13Z)/22:0) + L-Serine => Choline + PS(22:1(13Z)/22:0); enzyme: Phosphatidylserine synthase
4. PS(22:1(13Z)/22:0) => PE(22:1(13Z)/22:0) + Carbon dioxide; enzyme: Phosphatidylserine decarboxylase

Proteins
Choline/ethanolamine kinase; Choline-phosphate cytidylyltransferase B; PhosphatidylSerine SYnthase; Choline/EthanolaminePhosphoTransferase

Genes in the diagram
Etnk2, Pcyt1b, Ptdss1, Pisd, Selenoi

Metabolites
Adenosine diphosphate; Adenosine triphosphate; Carbon dioxide; CDP-ethanolamine; Choline; Cytidine monophosphate; Cytidine triphosphate; DG(22:1(13Z)/22:0/0:0); Ethanolamine; Hydrogen Ion; L-Serine; O-Phosphoethanolamine; PC(22:1(13Z)/22:0); PE(22:1(13Z)/22:0); Phosphatidylcholine; PS(22:1(13Z)/22:0); Pyrophosphate

Summary
Phosphatidylethanolamines (PE) are a class of phospholipids that incorporate a phosphoric acid headgroup into a diacylglycerol backbone. They are the second most abundant phospholipid in eukaryotic cell membranes, and contrary to phosphatidylcholine, it is concentrated with phosphatidylserine in the cell membrane's inner leaflet. In Homo sapiens, there exist two phosphatidylethanolamine biosynthesis pathways. In the visualization, all enzymes that are dark green in colour are membrane-localized. The first pathway synthesizes phosphatidylethanolamine from ethanolamine via the Kennedy pathway. First, the cytosol-localized enzyme choline/ethanolamine kinase catalyzes the conversion of choline into phosphocholine. Second, choline-phosphate cytidylyltransferase, localized to the endoplasmic reticulum membrane, catalyzes the conversion of phosphocholine to CDP-choline. Last, choline/ethanolaminephosphotransferase catalyzes phosphatidylcholine biosynthesis from CDP-choline. It requires either magnesium or manganese ions as cofactors. Phosphatidylethanolamine is also synthesized from phosphatidylserine at the mitochondrial inner membrane by phosphatidylserine decarboxylase. Phosphatidylserine, itself, is synthesized using a base-exchange reaction with phosphatidylcholine. This reaction is catalyzed by phosphatidylserine synthase which is located in the endoplasmic reticulum membrane.

References
PMID 15057822, PMID 15632090, PMID 22673903